One subsystem of cmtKEGGModel (sysbiomics/Cordyceps_militaris-GEM), a genome-scale metabolic model of an organism or community that the file does not name: 5 reactions and 18 genes.

reaction | equation | compartment | EC | gene rule | PMID
benzoate,NADPH:oxygen oxidoreductase (4-hydroxylating) | NADPH + Oxygen + H+ + Benzoate ⇌ H2O + NADP+ + 4-Hydroxybenzoate | system | 1.14.13.12 | (CCM_01026) or (CCM_03048) or (CCM_03052) or (CCM_03109) or (CCM_05701) or (CCM_05985) or (CCM_07341) or (CCM_07409) or (CCM_08012) or (CCM_08604) or (CCM_09361) | -
(S)-3-Hydroxybutanoyl-CoA:NADP+ oxidoreductase | NADP+ + (S)-3-Hydroxybutanoyl-CoA ⇌ NADPH + H+ + Acetoacetyl-CoA | system | 1.1.1.157 | CCM_03147 | -
3-carboxy-2,5-dihydro-5-oxofuran-2-acetate lyase (decyclizing) | 3-Carboxy-2,5-dihydro-5-oxofuran-2-acetate ⇌ 3-Carboxy-cis,cis-muconate | system | 5.5.1.5 | CCM_05099 | -
2,3-dihydroxybenzoate carboxy-lyase | 2,3-Dihydroxybenzoate ⇌ CO2 + Catechol | system | 4.1.1.46 | (CCM_00617) or (CCM_08209) | -
Catechol:oxygen 1,2-oxidoreductase(decyclizing) | Oxygen + Catechol ⇌ cis,cis-Muconate | system | 1.13.11.1 | (CCM_05331) or (CCM_06440) or (CCM_08212) | -

Genes: CCM_05331, CCM_06440, CCM_08212, CCM_01026, CCM_03048, CCM_03052, CCM_03109, CCM_05701, CCM_05985, CCM_07341, CCM_07409, CCM_08012, CCM_08604, CCM_09361, CCM_03147, CCM_05099, CCM_00617, CCM_08209

Subsystem: Benzoate degradation